ABC transporters - Rhizobium sp. ACO-34A (part 2 of 2)
KEGG pathway rhia02010
Organism: Rhizobium sp. ACO-34A (Prokaryotes > Bacteria > Alphaproteobacteria > Rhizobium)
Derived from the reference map by orthology, which does not show that the pathway is active here.

## Genes
* ACO34A_15155: glycine betaine/proline transport system ATP-binding protein [K02000; EC 7.6.2.9]
* ACO34A_15180: branched-chain amino acid transport system substrate-binding protein [K01999]
* ACO34A_15660: branched-chain amino acid transport system ATP-binding protein [K01996]
* ACO34A_15665: branched-chain amino acid transport system ATP-binding protein [K01995]
* ACO34A_15670: branched-chain amino acid transport system permease protein [K01998]
* ACO34A_15675: branched-chain amino acid transport system permease protein [K01997]
* ACO34A_15680: branched-chain amino acid transport system substrate-binding protein [K01999]
* ACO34A_15880: urea transport system ATP-binding protein [K11963]
* ACO34A_15885: urea transport system ATP-binding protein [K11962]
* ACO34A_15890: urea transport system permease protein [K11961]
* ACO34A_15895: urea transport system permease protein [K11960]
* ACO34A_15900: urea transport system substrate-binding protein [K11959]
* ACO34A_15930: branched-chain amino acid transport system substrate-binding protein [K01999]
* ACO34A_15940: branched-chain amino acid transport system ATP-binding protein [K01996]
* ACO34A_15945: branched-chain amino acid transport system ATP-binding protein [K01995]
* ACO34A_15950: branched-chain amino acid transport system permease protein [K01998]
* ACO34A_15955: branched-chain amino acid transport system permease protein [K01997]
* ACO34A_16245: polyol transport system substrate-binding protein [K10227]
* ACO34A_16250: polyol transport system permease protein [K10228]
* ACO34A_16255: polyol transport system permease protein [K10229]
* ACO34A_16260: multiple sugar transport system ATP-binding protein [K10111; EC 7.5.2.-]
* ACO34A_16865: spermidine/putrescine transport system permease protein [K11070]
* ACO34A_16870: spermidine/putrescine transport system permease protein [K11071]
* ACO34A_16875: spermidine/putrescine transport system ATP-binding protein [K11072; EC 7.6.2.11]
* ACO34A_16880: spermidine/putrescine transport system substrate-binding protein [K11069]
* ACO34A_17205: D-methionine transport system substrate-binding protein [K02073]
* ACO34A_17210: D-methionine transport system permease protein [K02072]
* ACO34A_17215: D-methionine transport system ATP-binding protein [K02071]
* ACO34A_17255: ribose transport system substrate-binding protein [K10439]
* ACO34A_17260: ribose transport system permease protein [K10440]
* ACO34A_17265: ribose transport system ATP-binding protein [K10441; EC 7.5.2.7]
* ACO34A_17340: manganese/iron transport system substrate-binding protein [K11604]
* ACO34A_17345: manganese/iron transport system ATP-binding protein [K11607]
* ACO34A_17350: manganese/iron transport system permease protein [K11605]
* ACO34A_17355: manganese/iron transport system permease protein [K11606]
* ACO34A_17630: spermidine/putrescine transport system ATP-binding protein [K11072; EC 7.6.2.11]
* ACO34A_17635: spermidine/putrescine transport system permease protein [K11071]
* ACO34A_17640: spermidine/putrescine transport system permease protein [K11070]
* ACO34A_17645: spermidine/putrescine transport system substrate-binding protein [K11069]
* ACO34A_17710: multiple sugar transport system ATP-binding protein [K10112; EC 7.5.2.-]
* ACO34A_17860: general nucleoside transport system permease protein [K23536]
* ACO34A_17865: general nucleoside transport system permease protein [K23535]
* ACO34A_17870: general nucleoside transport system ATP-binding protein [K23537]
* ACO34A_17875: basic membrane protein A and related proteins [K07335]
* ACO34A_18015: branched-chain amino acid transport system substrate-binding protein [K01999]
* ACO34A_18020: branched-chain amino acid transport system ATP-binding protein [K01995]
* ACO34A_18025: branched-chain amino acid transport system ATP-binding protein [K01996]
* ACO34A_18030: branched-chain amino acid transport system permease protein [K01997]
* ACO34A_18035: branched-chain amino acid transport system permease protein [K01998]
* ACO34A_18175: iron(III) transport system substrate-binding protein [K02012]
* ACO34A_18660: sulfonate transport system substrate-binding protein [K15553]
* ACO34A_18665: sulfonate transport system permease protein [K15554]
* ACO34A_18670: sulfonate transport system ATP-binding protein [K15555; EC 7.6.2.14]
* ACO34A_18680: general L-amino acid transport system substrate-binding protein [K09969]
* ACO34A_18685: general L-amino acid transport system permease protein [K09970]
* ACO34A_18690: general L-amino acid transport system permease protein [K09971]
* ACO34A_18705: ATP-binding cassette, subfamily C, type I secretion system permease/ATPase [K12536]
* ACO34A_18935: sulfate/thiosulfate transport system ATP-binding protein [K02045; EC 7.3.2.3]
* ACO34A_18940: sulfate/thiosulfate transport system permease protein [K02047]
* ACO34A_18945: sulfate/thiosulfate transport system permease protein [K02046]
* ACO34A_18950: sulfate/thiosulfate transport system substrate-binding protein [K02048]
* ACO34A_18980: iron-siderophore transport system permease protein [K23186]
* ACO34A_18985: iron-siderophore transport system permease protein [K23187]
* ACO34A_18990: iron-siderophore transport system ATP-binding protein [K23188; EC 7.2.2.17, 7.2.2.-]
* ACO34A_18995: iron-siderophore transport system substrate-binding protein [K25286]
* ACO34A_19090: macrolide transport system ATP-binding/permease protein [K05685; EC 7.6.2.-]
* ACO34A_19125: branched-chain amino acid transport system substrate-binding protein [K01999]
* ACO34A_19145: branched-chain amino acid transport system ATP-binding protein [K01995]
* ACO34A_19150: branched-chain amino acid transport system ATP-binding protein [K01996]
* ACO34A_19155: branched-chain amino acid transport system permease protein [K01997]
* ACO34A_19160: branched-chain amino acid transport system permease protein [K01998]
* ACO34A_19200: branched-chain amino acid transport system substrate-binding protein [K01999]
* ACO34A_19205: branched-chain amino acid transport system ATP-binding protein [K01995]
* ACO34A_19210: branched-chain amino acid transport system ATP-binding protein [K01996]
* ACO34A_19215: branched-chain amino acid transport system permease protein [K01997]
* ACO34A_19220: branched-chain amino acid transport system permease protein [K01998]
* ACO34A_19285: oligopeptide transport system ATP-binding protein [K15583]
* ACO34A_19355: spermidine/putrescine transport system ATP-binding protein [K11072; EC 7.6.2.11]
* ACO34A_19360: putrescine transport system permease protein [K11074]
* ACO34A_19365: putrescine transport system permease protein [K11075]
* ACO34A_19375: spermidine/putrescine transport system substrate-binding protein [K11069]
* ACO34A_19395: L-cystine transport system permease protein [K10009]
* ACO34A_20155: D-xylose transport system ATP-binding protein [K10545; EC 7.5.2.10]
* ACO34A_20160: D-xylose transport system permease protein [K10544]
* ACO34A_20165: D-xylose transport system substrate-binding protein [K10543]
* ACO34A_20300: multiple sugar transport system ATP-binding protein [K10112; EC 7.5.2.-]
* ACO34A_20695: cell division transport system ATP-binding protein [K09812]
* ACO34A_21920: thiamine transport system ATP-binding protein [K02062; EC 7.6.2.15]
* ACO34A_21925: thiamine transport system permease protein [K02063]
* ACO34A_21930: thiamine transport system substrate-binding protein [K02064]
* ACO34A_22190: heme exporter protein D [K02196]
* ACO34A_22195: heme exporter protein C [K02195]
* ACO34A_22200: heme exporter protein B [K02194]
* ACO34A_22205: heme exporter protein A [K02193; EC 7.6.2.5]
* ACO34A_22235: ferric hydroxamate transport system ATP-binding protein [K10829; EC 7.2.2.16]
* ACO34A_22240: ferric hydroxamate transport system substrate-binding protein [K23227]
* ACO34A_22245: ferric hydroxamate transport system permease protein [K23228]
* ACO34A_22290: putative multiple sugar transport system permease protein [K10547]
* ACO34A_22295: putative multiple sugar transport system ATP-binding protein [K10548; EC 7.5.2.-]
* ACO34A_22300: putative multiple sugar transport system substrate-binding protein [K10546]
* ACO34A_22475: ATP-binding cassette, subfamily C, type I secretion system permease/ATPase [K12536]
* ACO34A_22535: nitrate/nitrite transport system ATP-binding protein [K15578; EC 7.3.2.4]
* ACO34A_22540: nitrate/nitrite transport system permease protein [K15577]
* ACO34A_22545: nitrate/nitrite transport system substrate-binding protein [K15576]
* ACO34A_22565: multiple sugar transport system ATP-binding protein [K10112; EC 7.5.2.-]
* ACO34A_22570: trehalose/maltose transport system permease protein [K10238]
* ACO34A_22610: basic membrane protein A and related proteins [K07335]
* ACO34A_22615: general nucleoside transport system ATP-binding protein [K23537]
* ACO34A_22625: general nucleoside transport system permease protein [K23535]
* ACO34A_22630: general nucleoside transport system permease protein [K23536]
* ACO34A_22650: branched-chain amino acid transport system substrate-binding protein [K01999]
* ACO34A_22660: branched-chain amino acid transport system permease protein [K01997]
* ACO34A_22665: branched-chain amino acid transport system permease protein [K01998]
* ACO34A_22670: branched-chain amino acid transport system ATP-binding protein [K01995]
* ACO34A_22675: branched-chain amino acid transport system ATP-binding protein [K01996]
* ACO34A_22725: general nucleoside transport system permease protein [K23536]
* ACO34A_22730: general nucleoside transport system permease protein [K23535]
* ACO34A_22735: general nucleoside transport system ATP-binding protein [K23537]
* ACO34A_22740: basic membrane protein A and related proteins [K07335]
* ACO34A_22825: iron-siderophore transport system permease protein [K23187]
* ACO34A_22830: iron-siderophore transport system permease protein [K23186]
* ACO34A_22835: ferric enterobactin transport system substrate-binding protein [K23185]
* fecE (ACO34A_22845): iron-dicitrate transporter ATP-binding subunit [K23188; EC 7.2.2.17, 7.2.2.-]
* ACO34A_22945: branched-chain amino acid transport system ATP-binding protein [K01996]
* ACO34A_22955: branched-chain amino acid transport system substrate-binding protein [K01999]
* ACO34A_22960: branched-chain amino acid transport system permease protein [K01998]
* ACO34A_22965: branched-chain amino acid transport system permease protein [K01997]
* ACO34A_22970: branched-chain amino acid transport system ATP-binding protein [K01995]
* ACO34A_23135: inositol transport system substrate-binding protein [K17213]
* ACO34A_23285: ferric hydroxamate transport system permease protein [K23228]
* ACO34A_23290: ferric hydroxamate transport system substrate-binding protein [K23227]
* ACO34A_23320: iron-siderophore transport system substrate-binding protein [K25286]
* ACO34A_23325: iron-siderophore transport system permease protein [K23186]
* ACO34A_23330: iron-siderophore transport system permease protein [K23187]
* ACO34A_23335: iron-siderophore transport system ATP-binding protein [K23188; EC 7.2.2.17, 7.2.2.-]
* ACO34A_23345: sulfonate transport system permease protein [K15554]
* ACO34A_23350: sulfonate transport system ATP-binding protein [K15555; EC 7.6.2.14]
* ACO34A_23355: sulfonate transport system substrate-binding protein [K15553]
* ACO34A_23530: spermidine/putrescine transport system permease protein [K11070]
* ACO34A_23535: spermidine/putrescine transport system permease protein [K11071]
* ACO34A_23540: spermidine/putrescine transport system ATP-binding protein [K11072; EC 7.6.2.11]
* ACO34A_24010: branched-chain amino acid transport system permease protein [K01998]
* ACO34A_24015: branched-chain amino acid transport system permease protein [K01997]
* livF (ACO34A_24020): branched-chain amino acid ABC transporter ATP-binding protein [K01996]
* ACO34A_24025: branched-chain amino acid transport system ATP-binding protein [K01995]
* ACO34A_24030: branched-chain amino acid transport system substrate-binding protein [K01999]
* ACO34A_24080: iron(III) transport system permease protein [K02011]
* ACO34A_24085: multiple sugar transport system ATP-binding protein [K10112; EC 7.5.2.-]
* ACO34A_24090: iron(III) transport system substrate-binding protein [K02012]
* ACO34A_24410: branched-chain amino acid transport system permease protein [K01998]
* ACO34A_24415: branched-chain amino acid transport system permease protein [K01997]
* ACO34A_24425: branched-chain amino acid transport system substrate-binding protein [K01999]
* ACO34A_24455: branched-chain amino acid transport system substrate-binding protein [K01999]
* ACO34A_24460: branched-chain amino acid transport system permease protein [K01997]
* ACO34A_24465: branched-chain amino acid transport system permease protein [K01998]
* ACO34A_24470: branched-chain amino acid transport system ATP-binding protein [K01995]
* ACO34A_24475: branched-chain amino acid transport system ATP-binding protein [K01996]
* ACO34A_24985: basic membrane protein A and related proteins [K07335]
* ACO34A_24995: general nucleoside transport system ATP-binding protein [K23537]
* ACO34A_25000: general nucleoside transport system permease protein [K23535]
* ACO34A_25005: general nucleoside transport system permease protein [K23536]
* ACO34A_25015: sn-glycerol 3-phosphate transport system substrate-binding protein [K05813]
* ACO34A_25020: sn-glycerol 3-phosphate transport system permease protein [K05814]
* ACO34A_25025: sn-glycerol 3-phosphate transport system permease protein [K05815]
* ACO34A_25035: sn-glycerol 3-phosphate transport system ATP-binding protein [K05816; EC 7.6.2.10]
* ACO34A_25155: ribose transport system permease protein [K10440]
* ACO34A_25160: ribose transport system ATP-binding protein [K10441; EC 7.5.2.7]
* ACO34A_25165: ribose transport system substrate-binding protein [K10439]
* ACO34A_25195: ATP-binding cassette, subfamily C, bacterial CydC [K16012]
* ACO34A_25200: ATP-binding cassette, subfamily C, bacterial CydD [K16013]
* ACO34A_25290: spermidine/putrescine transport system ATP-binding protein [K11072; EC 7.6.2.11]
* ACO34A_25295: spermidine/putrescine transport system permease protein [K11070]
* ACO34A_25300: spermidine/putrescine transport system permease protein [K11071]
* ACO34A_25305: spermidine/putrescine transport system substrate-binding protein [K11069]
* ACO34A_25355: multiple sugar transport system ATP-binding protein [K10112; EC 7.5.2.-]
* ACO34A_25635: dipeptide transport system substrate-binding protein [K12368]
* ACO34A_25685: ribose transport system permease protein [K10440]
* ACO34A_25690: ribose transport system ATP-binding protein [K10441; EC 7.5.2.7]
* ACO34A_25695: ribose transport system substrate-binding protein [K10439]
* ACO34A_25745: branched-chain amino acid transport system substrate-binding protein [K01999]
* ACO34A_25750: branched-chain amino acid transport system permease protein [K01997]
* ACO34A_25755: branched-chain amino acid transport system permease protein [K01998]
* ACO34A_25760: branched-chain amino acid transport system ATP-binding protein [K01995]
* ACO34A_25765: branched-chain amino acid transport system ATP-binding protein [K01996]
* ACO34A_26040: putative hydroxymethylpyrimidine transport system substrate-binding protein [K15598]
* ACO34A_26045: putative hydroxymethylpyrimidine transport system permease protein [K15599]
* ACO34A_26050: putative hydroxymethylpyrimidine transport system ATP-binding protein [K15600]
* ACO34A_26090: basic membrane protein A and related proteins [K07335]
* ACO34A_26095: general nucleoside transport system ATP-binding protein [K23537]
* ACO34A_26100: general nucleoside transport system permease protein [K23535]
* ACO34A_26105: general nucleoside transport system permease protein [K23536]
* ACO34A_26190: glycine betaine/proline transport system substrate-binding protein [K02002]
* ACO34A_26195: glycine betaine/proline transport system permease protein [K02001]
* ACO34A_26200: glycine betaine/proline transport system ATP-binding protein [K02000; EC 7.6.2.9]
* ACO34A_26220: glycine betaine/proline transport system substrate-binding protein [K02002]
* ACO34A_26225: glycine betaine/proline transport system permease protein [K02001]
* ACO34A_26230: glycine betaine/proline transport system ATP-binding protein [K02000; EC 7.6.2.9]
* ACO34A_26240: glycine betaine/proline transport system substrate-binding protein [K02002]
* ACO34A_26285: glycine betaine/proline transport system ATP-binding protein [K02000; EC 7.6.2.9]
* ACO34A_26290: glycine betaine/proline transport system permease protein [K02001]
* ACO34A_26295: glycine betaine/proline transport system substrate-binding protein [K02002]
* ACO34A_26350: ribose transport system permease protein [K10440]
* ACO34A_26360: ribose transport system ATP-binding protein [K10441; EC 7.5.2.7]
* ACO34A_26365: ribose transport system substrate-binding protein [K10439]
* ACO34A_26385: multiple sugar transport system ATP-binding protein [K10111; EC 7.5.2.-]
* ACO34A_26390: polyol transport system permease protein [K10229]
* ACO34A_26455: ribose transport system permease protein [K10440]
* ACO34A_26460: ribose transport system substrate-binding protein [K10439]
* ACO34A_26465: ribose transport system permease protein [K10440]
* ACO34A_26635: iron(III) transport system ATP-binding protein [K02010; EC 7.2.2.7]
* ACO34A_26640: iron(III) transport system permease protein [K02011]
* ACO34A_26645: iron(III) transport system substrate-binding protein [K02012]
* ACO34A_26910: branched-chain amino acid transport system substrate-binding protein [K01999]
* ACO34A_26915: branched-chain amino acid transport system permease protein [K01997]
* ACO34A_26920: branched-chain amino acid transport system permease protein [K01998]
* ACO34A_26925: branched-chain amino acid transport system ATP-binding protein [K01995]
* ACO34A_26930: branched-chain amino acid transport system ATP-binding protein [K01996]
* ACO34A_27140: spermidine/putrescine transport system substrate-binding protein [K11069]
* ACO34A_27145: spermidine/putrescine transport system permease protein [K11071]
* ACO34A_27150: spermidine/putrescine transport system permease protein [K11070]
* ACO34A_27155: spermidine/putrescine transport system ATP-binding protein [K11072; EC 7.6.2.11]
* ACO34A_27240: general nucleoside transport system permease protein [K23536]
* ACO34A_27245: general nucleoside transport system permease protein [K23535]
* ACO34A_27250: general nucleoside transport system ATP-binding protein [K23537]
* ACO34A_27255: basic membrane protein A and related proteins [K07335]
* ACO34A_27315: multiple sugar transport system ATP-binding protein [K10112; EC 7.5.2.-]
* ACO34A_27440: rhamnose transport system substrate-binding protein [K10559]
* ACO34A_27445: rhamnose transport system ATP-binding protein [K10562; EC 7.5.2.-]
* ACO34A_27450: rhamnose transport system permease protein [K10560]
* ACO34A_27455: rhamnose transport system permease protein [K10561]
* ACO34A_27505: multiple sugar transport system ATP-binding protein [K10112; EC 7.5.2.-]
* ACO34A_27595: spermidine/putrescine transport system substrate-binding protein [K11069]
* ACO34A_27600: spermidine/putrescine transport system ATP-binding protein [K11072; EC 7.6.2.11]
* ACO34A_27605: spermidine/putrescine transport system permease protein [K11071]
* ACO34A_27610: spermidine/putrescine transport system permease protein [K11070]
* ACO34A_27620: inositol transport system substrate-binding protein [K17213]
* ACO34A_27625: inositol transport system ATP-binding protein [K17215]
* ACO34A_27630: inositol transport system permease protein [K17214]
* ACO34A_27875: multiple sugar transport system ATP-binding protein [K10112; EC 7.5.2.-]
* ACO34A_27880: multiple sugar transport system ATP-binding protein [K10112; EC 7.5.2.-]
* ACO34A_28005: galactofuranose transport system substrate-binding protein [K23508]
* ACO34A_28010: galactofuranose transport system ATP-binding protein [K10820; EC 7.5.2.9]
* ACO34A_28015: galactofuranose transport system permease protein [K23509]
* ACO34A_28020: galactofuranose transport system permease protein [K23509]
* ACO34A_28100: spermidine/putrescine transport system ATP-binding protein [K11072; EC 7.6.2.11]
* ACO34A_28105: spermidine/putrescine transport system substrate-binding protein [K11069]
* ACO34A_28110: spermidine/putrescine transport system permease protein [K11070]
* ACO34A_28115: spermidine/putrescine transport system permease protein [K11071]
* ACO34A_28220: glucose/mannose transport system substrate-binding protein [K17315]
* ACO34A_28225: glucose/mannose transport system permease protein [K17316]
* ACO34A_28230: glucose/mannose transport system permease protein [K17317]
* ACO34A_28235: multiple sugar transport system ATP-binding protein [K10112; EC 7.5.2.-]
* ACO34A_28325: oligopeptide transport system substrate-binding protein [K15580]
* ACO34A_28330: oligopeptide transport system permease protein [K15581]
* ACO34A_28335: oligopeptide transport system permease protein [K15582]
* ACO34A_28340: oligopeptide transport system ATP-binding protein [K10823, K15583]
* ACO34A_28650: ATP-binding cassette, subfamily C, type I secretion system permease/ATPase [K12536]
* ACO34A_28780: glutathione transport system ATP-binding protein [K13892]

## Compounds on the reference map, across all species
Orthophosphate; L-Glutamate; D-Glucose; Heme; Manganese; Glycine; Zinc cation; L-Alanine; L-Lysine; L-Aspartate; Glutathione; Sulfate; L-Arginine; L-Glutamine; L-Serine; Copper; L-Ornithine; L-Phenylalanine; Urea; Nitrite; Sucrose; sn-Glycerol 3-phosphate; D-Fructose; Oligopeptide; Dipeptide; Choline; Glycerol; Biotin; D-Ribose; L-Leucine; Putrescine; L-Histidine; myo-Inositol; N-Acetyl-D-glucosamine; L-Proline; L-Amino acid; D-Mannose; Cobalt ion; D-Xylose; L-Valine; Cellobiose; L-Threonine; Maltose; Adenosine; Lactose; Nitrate; Taurine; Riboflavin; L-Arabinose; HCO3-; Nickel; Inosine; Uridine; Spermidine; Thiosulfate; Deoxyguanosine; D-Galacturonate; Lipopolysaccharide; Thiamine; Xylitol; Guanosine; Mannitol; L-Isoleucine; 5-Aminolevulinate; Pectate; Cytidine; Carnitine; L-Cystine; Raffinose; Erythritol; Deoxyuridine; Deoxyadenosine; Betaine; D-Sorbitol; D-Methionine; Phospholipid; Deoxycytidine; Choline sulfate; Cyclomaltodextrin; alpha,alpha-Trehalose; Orthophosphoric monoester; Hydroxyproline; Inositol 1-phosphate; 4-Trimethylammoniobutanoate; 4-Amino-5-hydroxymethyl-2-methylpyrimidine; Sodium cation; Cyanate; D-Allose; Phthalate; Xylobiose; Bacitracin; Chitobiose; Nopaline; D-Rhamnose; Xanthosine; Lipoprotein; Maltotriose; Maltodextrin; Oleandomycin; Isomaltotriose; Digalacturonate; 2-Aminoethylphosphonate; Galactose oligosaccharide; Methyl beta-D-galactoside; (E)-4-(Trimethylammonio)but-2-enoate; Octopine; Ciprofloxacin; Melibiose; Deoxyinosine; Vitamin B12; Fe(III)hydroxamate; Fe(III)dicitrate; Fe-enterobactin; Molybdate; Norfloxacin; Capsular polysaccharide; Lipo-oligosaccharide; Teichoic acid; Hemine; Sparfloxacin; Moxifloxacin; Polymyxin B; Colistin sulfate; Fe2+; Fe3+; Alkanesulfonate; Coelichelin; AI-2; Mannopine; Nickel(2+); N-Formyl-4-amino-5-aminomethyl-2-methylpyrimidine; alpha-1,5-L-Arabinobiose; alpha-1,5-L-Arabinotriose; alpha-1,5-L-Arabinotetraose; Aldotetraouronic acid; Tungstate; D-Galactofuranose; S-Methyl-L-cysteine; Maltotetraose
